One subsystem of AGORA2 Acinetobacter baumannii AB 2009 04 02 7, a genome-scale metabolic model of Acinetobacter baumannii AB 2009 04 02 7, version 2.01: 9 reactions and 17 genes.

1. Carbamoyl-Phosphate Synthase (Glutamine-Hydrolysing), EC 6.3.5.5
   2 ATP + L-glutamine + H2O + Bicarbonate -> 2 ADP + Carbamoyl phosphate + L-glutamate + 2 H+ + phosphate  (cytosol)
   Genes: 1221264.3.940_1.peg or 1221264.3.941_4.peg

2. aspartate carbamoyltransferase, EC 2.1.3.2
   L-aspartate + Carbamoyl phosphate -> N-Carbamoyl-L-aspartate + H+ + phosphate  (cytosol)
   Genes: 1221264.3.3671_5.peg

3. Dihydroorotase, EC 3.5.2.3
   (S)-dihydroorotate + H2O <-> N-Carbamoyl-L-aspartate + H+  (cytosol)
   Genes: 1221264.3.3672_6.peg or 1221264.3.855_6.peg

4. CTP Synthase (Glutamine), EC 6.3.4.2
   ATP + L-glutamine + H2O + UTP -> ADP + CTP + L-glutamate + 2 H+ + phosphate  (cytosol)
   Genes: 1221264.3.1276_19.peg

5. dihydoorotic acid dehydrogenase (quinone8), EC 1.3.5.2
   (S)-dihydroorotate + Ubiquinone-8 -> Orotate + Ubiquinol-8  (cytosol)
   Genes: 1221264.3.1038_12.peg

6. Orotidine-5-phosphate pyrophosphate phosphoribosyltransferase, EC 2.4.2.10
   Orotate + 5-Phospho-alpha-D-ribose 1-diphosphate -> Orotidine 5-phosphate + Diphosphate  (cytosol)
   Genes: 1221264.3.3703_13.peg

7. Orotidine-5-Phosphate Decarboxylase, EC 4.1.1.23
   H+ + Orotidine 5-phosphate -> CO2 + UMP  (cytosol)
   Genes: 1221264.3.2013_14.peg

8. dihydroorotic acid (menaquinone-8), EC 1.3.5.2
   (S)-dihydroorotate + Menaquinone 8 -> Menaquinol 8 + Orotate  (cytosol)
   Genes: 1221264.3.1038_12.peg

9. yUMP synthetase, EC 4.2.1.70
   alpha-D-Ribose 5-phosphate + uracil <-> H2O + Pseudouridine 5-phosphate  (cytosol)
   Genes: ((B760_RS0103855 or B760_RS0105995) and B760_RS0114860) or (B760_RS0113020 and unknown gene and (B760_RS0111265 or B760_RS0115525) and unknown gene and B760_RS0112885 and B760_RS0103740)

Subsystem: Pyrimidine synthesis